One subsystem of AGORA2 Klebsiella pneumoniae ATCC BAA 2146, a genome-scale metabolic model of Klebsiella pneumoniae ATCC BAA 2146, version 2.01: 6 reactions and 11 genes.
Reactions are grouped by the subsystem they have in other AGORA2 strains.

1. Dimethylallyltranstransferase, EC 2.5.1.1
   Dimethylallyl diphosphate + Isopentenyl diphosphate → Geranyl diphosphate + Diphosphate  (cytoplasm)
   Genes: (WP_002918380.1 or G000_RS07625) and (WP_004144656.1 or G000_RS24240) and unknown genes

2. Geranyltranstransferase, EC 2.5.1.10
   Geranyl diphosphate + Isopentenyl diphosphate → Farnesyl diphosphate + Diphosphate  (cytoplasm)
   Genes: unknown genes and (WP_002918380.1 or G000_RS07625) and (G000_RS24240 or WP_004144656.1)) or WP_004144656.1 or G000_RS24240

3. Farnesyltranstransferase, EC 2.5.1.29
   Farnesyl diphosphate + Isopentenyl diphosphate → 2-trans,6-trans,10-trans-geranylgeranyl diphosphate(3-) + Diphosphate  (cytoplasm)
   Genes: G000_RS07625 or WP_002918380.1

4. Farnesyltranstransferase (Trans, Trans, Cis-Geranylgeranyl Diphosphate-Generating), EC 2.5.1.-
   Farnesyl diphosphate + Isopentenyl diphosphate → Diphosphate + trans,trans,cis-Geranylgeranyl diphosphate  (cytoplasm)
   Genes: G000_RS25795

5. Squalene epoxidase (nad[c])
   proton + Nicotinamide adenine dinucleotide - reduced + O2 + squalene → (S)-2,3-epoxysqualene + Water + Nicotinamide adenine dinucleotide  (cytoplasm)
   Genes: WP_002882894.1 or WP_004184268.1 or WP_004151785.1 or WP_002907771.1

6. (S)-2,3-epoxysqualene synthase, EC 5.4.99.7
   lanosterol → (S)-2,3-epoxysqualene  (cytoplasm)
   Genes: G000_RS16750 or WP_014343109.1

Genes: WP_002918380.1, G000_RS07625, WP_004144656.1, G000_RS24240, G000_RS25795, WP_002882894.1, WP_004184268.1, WP_004151785.1, WP_002907771.1, G000_RS16750, WP_014343109.1

Subsystem: Cholesterol metabolism